One subsystem of Galagan2015 (erolkavvas/iEK1011_materials), a genome-scale metabolic model of Mycobacterium tuberculosis H37Rv: 10 reactions and 13 genes.

1. Proline dehydrogenase
   PRO + FAD -> P5C + FADH2  (cytoplasm)
   Genes: Rv1188

2. Probable pyrroline-5-carboxylate dehydrogenase
   P5C + NAD -> NADH + HYDROXYGLU  (cytoplasm)
   Genes: rocA

3. Transaminase (aminotransferases)
   AKG + HYDROXYGLU -> GLU + HYDROXYAKG  (cytoplasm)

4. glutamate decarboxylase gadB
   GLU -> GABA + CO2  (cytoplasm)
   Genes: gadB

5. 4-aminobutyrate transaminase gabT
   AKG + GABA <-> GLU + SUCCSAL  (cytoplasm)
   Genes: gabT

6. glutamine synthetase glnA1, glnA3, glnA4
   GLU + NH3 + ATP -> GLN + PI + ADP  (cytoplasm)
   Genes: glnA1 or glnA3 or glnA4

7. glutamate synthase gltB, gltD
   GLN + AKG + NADH <-> 2 GLU + NAD  (cytoplasm)
   Genes: gltB and gltD

8. glutamate dehydrogenase (NADP)
   AKG + NH3 + NADPH <-> GLU + NADP  (cytoplasm)
   Genes: gdh

9. NAD synthase (glutamine-hydrolysing), nadE
   GLN + NAAD + ATP -> GLU + PPi + NAD + AMP  (cytoplasm)
   Genes: nadE

10. succinate-semialdehyde dehydrogenase gabD1, gabD2
   SUCCSAL + NADP -> SUCC + NADPH  (cytoplasm)
   Genes: gabD1 or gabD2

Genes: gadB, gabT, gabD1, gabD2, Rv1188, rocA, glnA1, glnA3, glnA4, gltB, gltD, gdh, nadE

Subsystem: Glutamate metabolism